One carbon pool by folate in Latilactobacillus curvatus
Subsystem of Latilactobacillus_curvatus_ELA204093__testmultiplegenomes.RAST.fbamodel (TheMEMOLab/SalmonMicrobialGenomeAtlas_SMGA), a genome-scale metabolic model of Latilactobacillus curvatus. It holds 9 reactions and 6 genes.
The model file names no subsystems; reactions are grouped by the subsystem or pathway that their identifiers have in BiGG, VMH, KEGG or MetaCyc, so a group may be only a fragment of its pathway.

- NADP + 5-10-Methylenetetrahydrofolate <=> NADPH + 5-10-Methenyltetrahydrofolate in the cytosol_0. 5,10-methylenetetrahydrofolate:NADP+ oxidoreductase (EC 1.5.1.5), encoded by Latilactobacillus_curvatus_ELA204093__testmultiplegenomes.RAST.CDS.1036.
- H2O + 5-10-Methenyltetrahydrofolate <=> H+ + 10-Formyltetrahydrofolate in the cytosol_0. 5,10-Methenyltetrahydrofolate 5-hydrolase(decyclizing) (EC 3.5.4.9), encoded by Latilactobacillus_curvatus_ELA204093__testmultiplegenomes.RAST.CDS.1036.
- 2 H+ + Tetrahydrofolate + N-Formyl-GAR <=> H2O + 5-10-Methenyltetrahydrofolate + GAR in the cytosol_0. rxn03005 (EC 2.1.2.2), encoded by Latilactobacillus_curvatus_ELA204093__testmultiplegenomes.RAST.CDS.1022.
- H2O + 5-10-Methenyltetrahydrofolate <=> H+ + 5-Formyltetrahydrofolate in the cytosol_0. S Aminomethyldihydrolipoylprotein 6S tetrahydrofolate aminomethyltransferase ammonia forming (EC 2.1.2.10), encoded by Latilactobacillus_curvatus_ELA204093__testmultiplegenomes.RAST.CDS.1492.
- ATP + 5-Formyltetrahydrofolate => ADP + Phosphate + 5-10-Methenyltetrahydrofolate in the cytosol_0. 5-Formyltetrahydrofolate cyclo-ligase (ADP-forming) (EC 6.3.3.2), encoded by Latilactobacillus_curvatus_ELA204093__testmultiplegenomes.RAST.CDS.1693.
- ATP + Formate + Tetrahydrofolate => ADP + Phosphate + 10-Formyltetrahydrofolate in the cytosol_0. Formate:tetrahydrofolate ligase (ADP-forming) (EC 6.3.4.3), encoded by Latilactobacillus_curvatus_ELA204093__testmultiplegenomes.RAST.CDS.1328.
- NADP + Tetrahydrofolate <=> NADPH + H+ + Dihydrofolate in the cytosol_0. 5,6,7,8-Tetrahydrofolate:NADP+ oxidoreductase (EC 1.5.1.3), encoded by Latilactobacillus_curvatus_ELA204093__testmultiplegenomes.RAST.CDS.1274.
- NADP + Dihydrofolate <=> NADPH + H+ + Folate in the cytosol_0. Dihydrofolate:NADP+ oxidoreductase (EC 1.5.1.3), encoded by Latilactobacillus_curvatus_ELA204093__testmultiplegenomes.RAST.CDS.1274.
- 5-10-Methylenetetrahydrofolate + H+ + NADPH => 5-Methyltetrahydrofolate + NADP in the cytosol_0. 5-methyltetrahydrofolate:NADP+ oxidoreductase (EC 1.5.1.20), encoded by unknown gene.